AGORA2 Escherichia coli O104 H4 str C227 11: Galactose metabolism
Organism: Escherichia coli O104 H4 str C227 11
17 reactions and 23 genes.

1. galactose-6-phosphate isomerase, EC 5.3.1.26
   6-Phospho-D-galactose <-> D-Tagatose 6-phosphate  (cytosol)
   Genes: WP_000151732.1 or C22711_RS07175

2. Galactitol-1-phosphate dehydrogenase, EC 1.1.1.251
   Galactitol 1-phosphate + NAD+ <-> H+ + NADH + D-Tagatose 6-phosphate  (cytosol)
   Genes: (WP_000844245.1 or C22711_RS02765) or (WP_000844245.1 or C22711_RS02765)

3. galactonate dehydratase, EC 4.2.1.6
   D-Galactonate -> 2-Dehydro-3-deoxy-D-galactonate + H2O  (cytosol)
   Genes: C22711_RS17675 or C22711_RS17675

4. 2-dehydro-3-deoxygalactonokinase, EC 2.7.1.58
   2-Dehydro-3-deoxy-D-galactonate + ATP -> 2-Dehydro-3-deoxy-D-galactonate 6-phosphate + ADP + H+  (cytosol)
   Genes: C22711_RS17685

5. 2-dehydro-3-deoxy-6-phosphogalactonate aldolase, EC 4.1.2.21
   2-Dehydro-3-deoxy-D-galactonate 6-phosphate <-> Glyceraldehyde 3-phosphate + Pyruvate  (cytosol)
   Genes: C22711_RS17680 or C22711_RS15180

6. Tagatose-bisphosphate aldolase, EC 4.1.2.40
   D-Tagatose 1,6-biphosphate <-> Dihydroxyacetone phosphate + Glyceraldehyde 3-phosphate  (cytosol)
   Genes: C22711_RS15630

7. galactitol-1-phosphate:NAD+ oxidoreductase
   Galactitol 1-phosphate + NAD+ <-> L-Tagatose 6-phosphate + NADH  (cytosol)
   Genes: C22711_RS02765 or WP_000844245.1

8. 3-Ketolactose galactohydrolase
   3-Ketolactose + H2O <-> 3-Keto-beta-D-galactose + beta D-glucose  (cytosol)
   Genes: C22711_RS24855 or WP_000177912.1

9. b-galactosidase, EC 3.2.1.23
   H2O + Lactose -> D-Galactose + D-glucose  (cytosol)
   Genes: (WP_000177912.1 or C22711_RS24855) or (WP_000177912.1 or C22711_RS24855)

10. D-Galactose:NAD+ 1-oxidoreductase
   D-Galactose + H+ + NADH <-> galactitol + NAD+  (cytosol)
   Genes: WP_001058807.1

11. D-Galactose:NADP+ 1-Oxidoreductase, EC 1.1.1.21
   D-Galactose + H+ + NADPH <-> galactitol + NADP+  (cytosol)
   Genes: WP_001058807.1

12. Galactokinase, EC 2.7.1.6
   ATP + D-Galactose -> ADP + D-galactopyranose 1-phosphate + H+  (cytosol)
   Genes: WP_000053415.1 or C22711_RS04865

13. Galactose-1-Phosphate Uridylyltransferase, EC 2.7.7.10, 2.7.7.64
   D-galactopyranose 1-phosphate + H+ + UTP <-> Diphosphate + UDP-D-galactose(2-)  (cytosol)
   Genes: C22711_RS04870 or WP_000191531.1

14. UDPglucose 4-Epimerase, EC 5.1.3.2
   UDPglucose <-> UDP-D-galactose(2-)  (cytosol)
   Genes: C22711_RS04875 or WP_001265438.1

15. UDPglucose-Hexose-1-Phosphate Uridylyltransferase, EC 2.7.7.12
   D-galactopyranose 1-phosphate + UDPglucose <-> D-Glucose 1-phosphate + UDP-D-galactose(2-)  (cytosol)

16. UTP-Glucose-1-Phosphate Uridylyltransferase, EC 2.7.7.9
   D-Glucose 1-phosphate + H+ + UTP <-> Diphosphate + UDPglucose  (cytosol)
   Genes: C22711_RS03000 or WP_000183060.1 or C22711_RS09590 or WP_000718995.1

17. 1,4-Lactone hydroxyacylhydrolase
   1,4-Lactone + H2O <-> 4-Hydroxyacid + H+  (cytosol)
   Genes: WP_000635545.1